One subsystem of AGORA2 Bacillus cereus BAG1X1 3, a genome-scale metabolic model of Bacillus cereus BAG1X1 3, version 2.01: 9 reactions and 17 genes.

reaction | equation | compartment | EC | gene rule | PMID
N-acetylglutamate synthase | Acetyl-CoA + L-glutamate → N-acetyl-L-glutamate(2-) + CoA + H+ | cytosol | 2.3.1.1 | 1053172.3.1425_19_1.peg or 1053172.3.1425_19_1.peg | -
Acetylornithine deacetylase, reversible | N(2)-acetyl-L-ornithine + H2O ⇌ Acetate + Ornithine | cytosol | 3.5.1.14, 3.5.1.16 | 1053172.3.1427_8.peg or 1053172.3.5185_14.peg | -
Glycine Amidinotransferase, Cytosolic | L-arginine + Glycine ⇌ guanidinoacetic acid + Ornithine | cytosol | 2.1.4.1 | ICG_RS11295 or ICG_RS23910 | -
ornithine carbamoyltransferase | Carbamoyl phosphate + Ornithine ⇌ L-citrulline + H+ + phosphate | cytosol | 2.1.3.3 | 1053172.3.1428_21.peg or 1053172.3.5136_21.peg | -
Ornithine Decarboxylase | H+ + Ornithine → CO2 + Putrescine | cytosol | 4.1.1.17 | WP_000280674.1 or ICG_RS20140 | -
Spermidine Synthase | S-Adenosylmethioninamine + Putrescine → 5-Methylthioadenosine + H+ + Spermidine | cytosol | 2.5.1.16 | ICG_RS01935 or WP_000424701.1 or ICG_RS00975 or WP_000001752.1 | -
N-acetyl-g-glutamyl-phosphate reductase | 2-acetamido-5-oxopentanoate + NADP+ + phosphate ⇌ N-acetyl-L-gamma-glutamyl phosphate(3-) + H+ + NADPH | cytosol | 1.2.1.38 | 1053172.3.1426_5.peg | -
Arginase | L-arginine + H2O → Ornithine + Urea | cytosol | 3.5.3.1 | WP_000055490.1 or WP_000711583.1 or ICG_RS26185 | -
L-Glutamate 5-Semialdehyde Dehydratase (Spontaneous) | L-Glutamate 5-semialdehyde → 1-Pyrroline-5-carboxylate + H2O + H+ | cytosol | - | - | -

Genes: 1053172.3.1425_19_1.peg, 1053172.3.1427_8.peg, 1053172.3.5185_14.peg, 1053172.3.1426_5.peg, WP_000055490.1, WP_000711583.1, ICG_RS26185, ICG_RS11295, ICG_RS23910, 1053172.3.1428_21.peg, 1053172.3.5136_21.peg, WP_000280674.1, ICG_RS20140, ICG_RS01935, WP_000424701.1, ICG_RS00975, WP_000001752.1

Subsystem: Urea cycle